CoA synthesis in Blautia hydrogenotrophica DSM 10507
Subsystem of Blautia hydrogenotrophica DSM 10507 (MGXlab/DNNGIOR), a genome-scale metabolic model of Blautia hydrogenotrophica DSM 10507. It holds 9 reactions and 9 genes.

1. acyl-carrier protein synthase (ACPS1), EC 2.7.8.7
   apoprotein + CoA -> acyl carrier protein + H+ + adenosine 3,5-bismonophosphate(4-)  (cytoplasm)

2. 3-methyl-2-oxobutanoate hydroxymethyltransferase (MOHMT), EC 2.1.2.11
   3-methyl-2-oxobutanoate + H2O + 5,10-Methylenetetrahydrofolate -> 2-Dehydropantoate + 5,6,7,8-Tetrahydrofolate  (cytoplasm)
   Genes: 476272.5.peg.1823 or 476272.5.peg.2657

3. 2 dehydropantoate 2 reductase (DPRr)
   2-Dehydropantoate + H+ + NADPH <-> NADP+ + (R)-Pantoate  (cytoplasm)
   Genes: 476272.5.peg.1465 or 476272.5.peg.2202 or 476272.5.peg.2659

4. Pantothenate Kinase (PNTK), EC 2.7.1.33
   ATP + (R)-Pantothenate -> D-4-Phosphopantothenate + ADP + H+  (cytoplasm)
   Genes: 476272.5.peg.701

5. Phosphopantothenate-Cysteine Ligase (PPNCL3), EC 6.3.2, 6.3.2.5
   D-4-Phosphopantothenate + ATP + L-cysteine -> N-((R)-4-Phosphopantothenoyl)-L-cysteine + AMP + H+ + Diphosphate  (cytoplasm)
   Genes: 476272.5.peg.699

6. Phosphopantothenoylcysteine Decarboxylase (PPCDC), EC 4.1.1.36
   N-((R)-4-Phosphopantothenoyl)-L-cysteine + H+ -> CO2 + Pantetheine 4-phosphate  (cytoplasm)
   Genes: 476272.5.peg.699

7. Phosphopantetheine Adenylyltransferase (Ec 2.7.7.3) (PTPAT)
   ATP + H+ + Pantetheine 4-phosphate -> Dephospho-CoA + Diphosphate  (cytoplasm)
   Genes: 476272.5.peg.256

8. Dephospho Coenzyme A Kinase (DPCOAK), EC 2.7.1.24
   ATP + Dephospho-CoA -> ADP + CoA + H+  (cytoplasm)
   Genes: 476272.5.peg.755

9. (R)-4-Phosphopantothenate:L-Cysteine Ligase Ec:6.3.2.5 (r0671)
   D-4-Phosphopantothenate + CTP + L-cysteine -> N-((R)-4-Phosphopantothenoyl)-L-cysteine + CMP + H+ + Diphosphate  (cytoplasm)
   Genes: 476272.5.peg.699

Genes: 476272.5.peg.755, 476272.5.peg.1465, 476272.5.peg.2202, 476272.5.peg.2659, 476272.5.peg.1823, 476272.5.peg.2657, 476272.5.peg.701, 476272.5.peg.699, 476272.5.peg.256